A KEGG organism pathway
Organism: Neisseria meningitidis G2136 (serogroup B) (Prokaryotes > Bacteria > Betaproteobacteria > Neisseria)
Genes are placed on KEGG's reference pathway by orthology. The organism may not use every step.
Only part of this genome's gene assignments is listed here. (part 2 of 4)

Reaction sequence 12 (genes listed for only part of it):
Step 5: N-(5'-Phospho-D-1'-ribulosylformimino)-5-amino-1-(5''-phospho-D-ribosyl)-4-imidazolecarboxamide <=> D-erythro-1-(Imidazol-4-yl)glycerol 3-phosphate. N-(5'-Phospho-D-1'-ribulosylformimino)-5-amino-1-(5''-phospho-D-ribosyl)-4-imidazolecarboxamide + L-Glutamine <=> D-erythro-1-(Imidazol-4-yl)glycerol 3-phosphate + 1-(5'-Phosphoribosyl)-5-amino-4-imidazolecarboxamide + L-Glutamate (R04558, EC 4.3.2.10). Catalysed by imidazole glycerol-phosphate synthase subunit HisF: NMBG2136_0567; imidazole glycerol-phosphate synthase subunit HisH: hisH (NMBG2136_0569).
Step 6: D-erythro-1-(Imidazol-4-yl)glycerol 3-phosphate <=> 3-(Imidazol-4-yl)-2-oxopropyl phosphate. Reaction R03457.
Step 7: 3-(Imidazol-4-yl)-2-oxopropyl phosphate <=> L-Histidinol phosphate. L-Histidinol phosphate + 2-Oxoglutarate <=> 3-(Imidazol-4-yl)-2-oxopropyl phosphate + L-Glutamate (R03243, EC 2.6.1.9). Catalysed by histidinol-phosphate aminotransferase: hisC (NMBG2136_1454).
Step 8: L-Histidinol phosphate <=> L-Histidinol. Reaction R03013.
Step 9: L-Histidinol <=> L-Histidinal. Reaction R03012.
Step 10: L-Histidinal <=> L-Histidine. Reaction R01163.

Reaction sequence 13:
Step 1: L-Glutamate <=> N-Acetyl-L-glutamate. Acetyl-CoA + L-Glutamate <=> CoA + N-Acetyl-L-glutamate (R00259, EC 2.3.1.1). Catalysed by glutamate N-acetyltransferase / amino-acid N-acetyltransferase: argJ (NMBG2136_1897); amino-acid N-acetyltransferase: argA (NMBG2136_0344).
Step 2: N-Acetyl-L-glutamate <=> N-Acetyl-L-glutamate 5-phosphate. ATP + N-Acetyl-L-glutamate <=> ADP + N-Acetyl-L-glutamate 5-phosphate (R02649, EC 2.7.2.8). Catalysed by acetylglutamate kinase: NMBG2136_1024.
Step 3: N-Acetyl-L-glutamate 5-phosphate <=> N-Acetyl-L-glutamate 5-semialdehyde. N-Acetyl-L-glutamate 5-semialdehyde + Orthophosphate + NADP+ <=> N-Acetyl-L-glutamate 5-phosphate + NADPH + H+ (R03443, EC 1.2.1.38). Catalysed by N-acetyl-gamma-glutamyl-phosphate reductase: argC (NMBG2136_0429).
Step 4: N-Acetyl-L-glutamate 5-semialdehyde <=> N-Acetylornithine. N-Acetylornithine + 2-Oxoglutarate <=> N-Acetyl-L-glutamate 5-semialdehyde + L-Glutamate (R02283, EC 2.6.1.11). Catalysed by acetylornithine/N-succinyldiaminopimelate aminotransferase: NMBG2136_1270.
Step 5: N-Acetylornithine <=> L-Ornithine. N-Acetylornithine + L-Glutamate <=> L-Ornithine + N-Acetyl-L-glutamate (R02282, EC 2.3.1.35). Catalysed by glutamate N-acetyltransferase / amino-acid N-acetyltransferase: argJ.

Reaction sequence 14:
Step 1: UMP <=> UDP. ATP + UMP <=> ADP + UDP (R00158, EC 2.7.4.22). Catalysed by uridylate kinase: pyrH (NMBG2136_2004).
Step 2: UDP <=> UTP. ATP + UDP <=> ADP + UTP (R00156, EC 2.7.4.6). Catalysed by nucleoside-diphosphate kinase: NMBG2136_1212.
Step 3: UTP <=> CTP. ATP + UTP + Ammonia <=> ADP + Orthophosphate + CTP (R00571, EC 6.3.4.2). Catalysed by CTP synthase: pyrG (NMBG2136_1425). Alternatively: ATP + UTP + L-Glutamine + H2O <=> ADP + Orthophosphate + CTP + L-Glutamate (R00573, EC 6.3.4.2). Catalysed by CTP synthase: pyrG.
Step 4: CTP <=> CDP. ATP + CDP <=> ADP + CTP (R00570, EC 2.7.4.6). Catalysed by nucleoside-diphosphate kinase: NMBG2136_1212.

Reaction sequence 15:
Step 1: D-Fructose 6-phosphate + D-Glyceraldehyde 3-phosphate <=> D-Erythrose 4-phosphate + D-Xylulose 5-phosphate (R01067, EC 2.2.1.1). Catalysed by transketolase: tkt (NMBG2136_1350).
Step 2: D-Erythrose 4-phosphate + D-Fructose 6-phosphate <=> Sedoheptulose 7-phosphate + D-Glyceraldehyde 3-phosphate. Sedoheptulose 7-phosphate + D-Glyceraldehyde 3-phosphate <=> D-Erythrose 4-phosphate + D-Fructose 6-phosphate (R08575, EC 2.2.1.2). Catalysed by transaldolase: tal (NMBG2136_1749).
Step 3: Sedoheptulose 7-phosphate + D-Glyceraldehyde 3-phosphate <=> D-Ribose 5-phosphate + D-Xylulose 5-phosphate (R01641, EC 2.2.1.1). Catalysed by transketolase: tkt.
Step 4: D-Xylulose 5-phosphate <=> D-Ribulose 5-phosphate. D-Ribulose 5-phosphate <=> D-Xylulose 5-phosphate (R01529, EC 5.1.3.1). Catalysed by ribulose-phosphate 3-epimerase: rpe (NMBG2136_1124).
Step 5: D-Ribulose 5-phosphate <=> D-Ribose 5-phosphate. D-Ribose 5-phosphate <=> D-Ribulose 5-phosphate (R01056, EC 5.3.1.6). Catalysed by ribose 5-phosphate isomerase A: rpiA (NMBG2136_1392).

Reaction sequence 16:
Step 1: Pantothenate <=> D-4'-Phosphopantothenate. ATP + Pantothenate <=> ADP + D-4'-Phosphopantothenate (R03018, EC 2.7.1.33). Catalysed by biotin---[acetyl-CoA-carboxylase] ligase / type III pantothenate kinase: NMBG2136_1974.
Step 2: D-4'-Phosphopantothenate <=> (R)-4'-Phosphopantothenoyl-L-cysteine. CTP + D-4'-Phosphopantothenate + L-Cysteine <=> CMP + Diphosphate + (R)-4'-Phosphopantothenoyl-L-cysteine (R04231, EC 6.3.2.5). Catalysed by phosphopantothenoylcysteine decarboxylase / phosphopantothenate---cysteine ligase: coaBC (NMBG2136_1534).
Step 3: (R)-4'-Phosphopantothenoyl-L-cysteine <=> Pantetheine 4'-phosphate. (R)-4'-Phosphopantothenoyl-L-cysteine <=> Pantetheine 4'-phosphate + CO2 (R03269, EC 4.1.1.36). Catalysed by phosphopantothenoylcysteine decarboxylase / phosphopantothenate---cysteine ligase: coaBC.
Step 4: Pantetheine 4'-phosphate <=> Dephospho-CoA. ATP + Pantetheine 4'-phosphate <=> Diphosphate + Dephospho-CoA (R03035, EC 2.7.7.3). Catalysed by pantetheine-phosphate adenylyltransferase: coaD (NMBG2136_1918).
Step 5: Dephospho-CoA <=> CoA. ATP + Dephospho-CoA <=> ADP + CoA (R00130, EC 2.7.1.24). Catalysed by dephospho-CoA kinase: coaE (NMBG2136_1768).

Reaction sequence 17:
Step 1: Pimeloyl-[acyl-carrier protein] <=> 8-Amino-7-oxononanoate. Pimeloyl-[acyl-carrier protein] + L-Alanine <=> 8-Amino-7-oxononanoate + Acyl-carrier protein + CO2 (R10124, EC 2.3.1.47). Catalysed by 8-amino-7-oxononanoate synthase: bioF (NMBG2136_1628).
Step 2: New starting compound: Pimeloyl-CoA <=> 8-Amino-7-oxononanoate. Pimeloyl-CoA + L-Alanine <=> 8-Amino-7-oxononanoate + CoA + CO2 (R03210, EC 2.3.1.47). Catalysed by 8-amino-7-oxononanoate synthase: bioF.
Step 3: 8-Amino-7-oxononanoate <=> 7,8-Diaminononanoate. S-Adenosyl-L-methionine + 8-Amino-7-oxononanoate <=> S-Adenosyl-4-methylthio-2-oxobutanoate + 7,8-Diaminononanoate (R03231, EC 2.6.1.62). Catalysed by adenosylmethionine---8-amino-7-oxononanoate aminotransferase: bioA (NMBG2136_0682).
Step 4: 7,8-Diaminononanoate <=> Dethiobiotin. ATP + 7,8-Diaminononanoate + CO2 <=> ADP + Orthophosphate + Dethiobiotin (R03182, EC 6.3.3.3). Catalysed by dethiobiotin synthetase: bioD (NMBG2136_0683).
Step 5: Dethiobiotin <=> Biotin. Dethiobiotin + Sulfur donor + 2 S-Adenosyl-L-methionine + 2 e- + 2 H+ <=> Biotin + 2 L-Methionine + 2 5'-Deoxyadenosine (R01078, EC 2.8.1.6). Catalysed by biotin synthase: bioB (NMBG2136_1071).

Reaction sequence 18 (genes listed for only part of it):
Step 1: Chorismate <=> Anthranilate. Chorismate + Ammonia <=> Anthranilate + Pyruvate + H2O (R00985, EC 4.1.3.27). Catalysed by anthranilate synthase component I: trpE (NMBG2136_1001). Alternatively: Chorismate + L-Glutamine <=> Anthranilate + Pyruvate + L-Glutamate (R00986, EC 4.1.3.27). Catalysed by anthranilate synthase component I: trpE.
Step 2: Anthranilate <=> N-(5-Phospho-D-ribosyl)anthranilate. N-(5-Phospho-D-ribosyl)anthranilate + Diphosphate <=> Anthranilate + 5-Phospho-alpha-D-ribose 1-diphosphate (R01073, EC 2.4.2.18). Catalysed by anthranilate phosphoribosyltransferase: NMBG2136_0939.
Step 3: N-(5-Phospho-D-ribosyl)anthranilate <=> 1-(2-Carboxyphenylamino)-1-deoxy-D-ribulose 5-phosphate. Reaction R03509.
Step 4: 1-(2-Carboxyphenylamino)-1-deoxy-D-ribulose 5-phosphate <=> Indoleglycerol phosphate. Reaction R03508.
Step 5: Indoleglycerol phosphate <=> L-Tryptophan. L-Serine + Indoleglycerol phosphate <=> L-Tryptophan + D-Glyceraldehyde 3-phosphate + H2O (R02722, EC 4.2.1.20). Catalysed by tryptophan synthase alpha chain: trpA (NMBG2136_0625); tryptophan synthase beta chain: trpB (NMBG2136_0647).

Reaction sequence 19:
Step 1: IMP <=> N6-(1,2-Dicarboxyethyl)-AMP. GTP + IMP + L-Aspartate <=> GDP + Orthophosphate + N6-(1,2-Dicarboxyethyl)-AMP (R01135, EC 6.3.4.4). Catalysed by adenylosuccinate synthase: purA (NMBG2136_0762).
Step 2: N6-(1,2-Dicarboxyethyl)-AMP <=> AMP. N6-(1,2-Dicarboxyethyl)-AMP <=> Fumarate + AMP (R01083, EC 4.3.2.2). Catalysed by adenylosuccinate lyase: purB (NMBG2136_0285).
Step 3: AMP <=> ADP. ATP + AMP <=> 2 ADP (R00127, EC 2.7.4.3). Catalysed by adenylate kinase: NMBG2136_0764.
Step 4: ADP <=> ATP. ATP + NDP <=> ADP + Nucleoside triphosphate (R00331, EC 2.7.4.6). Catalysed by nucleoside-diphosphate kinase: NMBG2136_1212.

Reaction sequence 20 (genes listed for only part of it):
Step 1: Sedoheptulose 7-phosphate <=> D-glycero-beta-D-manno-Heptose 7-phosphate (R05645, EC 5.3.1.28). Catalysed by D-sedoheptulose 7-phosphate isomerase: gmhA (NMBG2136_1992).
Step 2: D-glycero-beta-D-manno-Heptose 7-phosphate <=> D-glycero-beta-D-manno-Heptose 1,7-bisphosphate. ATP + D-glycero-beta-D-manno-Heptose 7-phosphate <=> ADP + D-glycero-beta-D-manno-Heptose 1,7-bisphosphate (R05646, EC 2.7.1.167). Catalysed by D-glycero-beta-D-manno-heptose-7-phosphate kinase: NMBG2136_0766.
Step 3: D-glycero-beta-D-manno-Heptose 1,7-bisphosphate <=> D-glycero-beta-D-manno-Heptose 1-phosphate. Reaction R05647.
Step 4: D-glycero-beta-D-manno-Heptose 1-phosphate <=> ADP-D-glycero-beta-D-manno-heptose. ATP + D-glycero-beta-D-manno-Heptose 1-phosphate <=> Diphosphate + ADP-D-glycero-beta-D-manno-heptose (R05644, EC 2.7.7.70). Catalysed by D-glycero-beta-D-manno-heptose 1-phosphate adenylyltransferase: NMBG2136_1975.
Step 5: ADP-D-glycero-beta-D-manno-heptose <=> ADP-L-glycero-beta-D-manno-heptose (R05176, EC 5.1.3.20). Catalysed by ADP-L-glycero-D-manno-heptose 6-epimerase: gme (NMBG2136_0769).

Reaction sequence 21 (genes listed for only part of it):
Step 1: Glycerone phosphate <=> D-Glyceraldehyde 3-phosphate. D-Glyceraldehyde 3-phosphate <=> Glycerone phosphate (R01015, EC 5.3.1.1). Catalysed by triosephosphate isomerase (TIM): tpiA (NMBG2136_0333).
Step 2: D-Glyceraldehyde 3-phosphate <=> 3-Phospho-D-glyceroyl phosphate. Reaction R01061 or R01063.
Step 3: 3-Phospho-D-glyceroyl phosphate <=> 3-Phospho-D-glycerate. Reaction R01512.
Step 4: 3-Phospho-D-glycerate <=> 2-Phospho-D-glycerate. 2-Phospho-D-glycerate <=> 3-Phospho-D-glycerate (R01518, EC 5.4.2.11). Catalysed by 2,3-bisphosphoglycerate-dependent phosphoglycerate mutase: NMBG2136_1481.
Step 5: 2-Phospho-D-glycerate <=> Phosphoenolpyruvate. 2-Phospho-D-glycerate <=> Phosphoenolpyruvate + H2O (R00658, EC 4.2.1.11). Catalysed by enolase 1/2/3: eno (NMBG2136_1192).
Step 6: Phosphoenolpyruvate <=> Pyruvate. ATP + Pyruvate <=> ADP + Phosphoenolpyruvate (R00200, EC 2.7.1.40). Catalysed by pyruvate kinase: pyk (NMBG2136_0091).

Reaction sequence 22:
Step 1: Glycine + Lipoylprotein <=> [Protein]-S8-aminomethyldihydrolipoyllysine + CO2 (R03425, EC 1.4.4.2). Catalysed by glycine cleavage system P protein (glycine dehydrogenase): gcvP (NMBG2136_1551).
Step 2: [Protein]-S8-aminomethyldihydrolipoyllysine + Tetrahydrofolate <=> Dihydrolipoylprotein + 5,10-Methylenetetrahydrofolate + Ammonia (R04125, EC 2.1.2.10). Catalysed by glycine cleavage system T protein (aminomethyltransferase): gcvT (NMBG2136_0510).
Step 3: Dihydrolipoylprotein <=> Lipoylprotein. Dihydrolipoylprotein + NAD+ <=> Lipoylprotein + NADH + H+ (R03815, EC 1.8.1.4). Catalysed by dihydrolipoyl dehydrogenase: NMBG2136_0919, NMBG2136_0928, NMBG2136_1244.
Step 4: From the substrate of step 2: Glycine + Tetrahydrofolate <=> Ammonia + 5,10-Methylenetetrahydrofolate. Glycine + Tetrahydrofolate + NAD+ <=> 5,10-Methylenetetrahydrofolate + Ammonia + CO2 + NADH + H+ (R01221, EC 1.4.1.27). Catalysed by glycine cleavage system P protein (glycine dehydrogenase): gcvP; dihydrolipoyl dehydrogenase: NMBG2136_0919, NMBG2136_0928, NMBG2136_1244; glycine cleavage system T protein (aminomethyltransferase): gcvT; glycine cleavage system H protein: gcvH (NMBG2136_0511).

Reaction sequence 23:
Step 1: 3-Methyl-2-oxobutanoic acid + Acetyl-CoA <=> alpha-Isopropylmalate. alpha-Isopropylmalate + CoA <=> Acetyl-CoA + 3-Methyl-2-oxobutanoic acid + H2O (R01213, EC 2.3.3.13). Catalysed by 2-isopropylmalate synthase: leuA (NMBG2136_1020).
Step 2: alpha-Isopropylmalate => (2R,3S)-3-Isopropylmalate. alpha-Isopropylmalate <=> 2-Isopropylmaleate + H2O (R03968, EC 4.2.1.33). Catalysed by 3-isopropylmalate/(R)-2-methylmalate dehydratase large subunit: NMBG2136_1153; 3-isopropylmalate/(R)-2-methylmalate dehydratase small subunit: NMBG2136_1155. Then: (2R,3S)-3-Isopropylmalate <=> 2-Isopropylmaleate + H2O (R04001, EC 4.2.1.33). Catalysed by 3-isopropylmalate/(R)-2-methylmalate dehydratase large subunit: NMBG2136_1153; 3-isopropylmalate/(R)-2-methylmalate dehydratase small subunit: NMBG2136_1155.
Step 3: (2R,3S)-3-Isopropylmalate <=> 4-Methyl-2-oxopentanoate. (2R,3S)-3-Isopropylmalate + NAD+ <=> (2S)-2-Isopropyl-3-oxosuccinate + NADH + H+ (R04426, EC 1.1.1.85). Catalysed by 3-isopropylmalate dehydrogenase: leuB (NMBG2136_1158). Then: 4-Methyl-2-oxopentanoate + CO2 <=> (2S)-2-Isopropyl-3-oxosuccinate (R01652). Non-enzymatic.

Reaction sequence 24 (genes listed for only part of it):
Step 1: Acetyl-CoA <=> Malonyl-CoA. ATP + Acetyl-CoA + HCO3- <=> ADP + Orthophosphate + Malonyl-CoA (R00742, EC 6.4.1.2). Catalysed by acetyl-CoA carboxylase, biotin carboxylase subunit: accC (NMBG2136_0358); acetyl-CoA carboxylase carboxyl transferase subunit alpha: accA (NMBG2136_1064); acetyl-CoA carboxylase carboxyl transferase subunit beta: accD (NMBG2136_0626); acetyl-CoA carboxylase biotin carboxyl carrier protein: accB (NMBG2136_0359).
Step 2: Malonyl-CoA <=> Malonyl-[acyl-carrier protein]. Malonyl-CoA + Acyl-carrier protein <=> CoA + Malonyl-[acyl-carrier protein] (R01626, EC 2.3.1.39). Catalysed by [acyl-carrier-protein] S-malonyltransferase: fabD (NMBG2136_0301).
Step 3: From the substrate of step 1: Acetyl-CoA <=> Acetyl-[acyl-carrier protein]. Reaction R01624.
Step 4: Acetyl-[acyl-carrier protein] + Malonyl-[acyl-carrier protein] <=> Acetoacetyl-[acp]. Reaction R04355 (fabF), as in step 1 of reaction sequence 1.
  Alternative to steps 3-4: Acetyl-CoA + Malonyl-[acyl-carrier protein] <=> Acetoacetyl-[acp]. Acetyl-CoA + Malonyl-[acyl-carrier protein] <=> Acetoacetyl-[acp] + CoA + CO2 (R10707, EC 2.3.1.180). Catalysed by 3-oxoacyl-[acyl-carrier-protein] synthase III: fabH (NMBG2136_0304).

Reaction sequence 25:
Step 1: D-Glucose 1-phosphate <=> dTDP-glucose. dTTP + D-Glucose 1-phosphate <=> Diphosphate + dTDP-glucose (R02328, EC 2.7.7.24). Catalysed by glucose-1-phosphate thymidylyltransferase: NMBG2136_0063, NMBG2136_0081.
Step 2: dTDP-glucose <=> dTDP-4-oxo-6-deoxy-D-glucose. dTDP-glucose <=> dTDP-4-oxo-6-deoxy-D-glucose + H2O (R06513, EC 4.2.1.46). Catalysed by dTDP-glucose 4,6-dehydratase: NMBG2136_0064, NMBG2136_0080.
Step 3: dTDP-4-oxo-6-deoxy-D-glucose <=> dTDP-4-dehydro-beta-L-rhamnose (R06514, EC 5.1.3.13). Catalysed by dTDP-4-dehydrorhamnose 3,5-epimerase: rfbC1 (NMBG2136_0062), rfbC2 (NMBG2136_0082).
Step 4: dTDP-4-dehydro-beta-L-rhamnose <=> dTDP-L-rhamnose. dTDP-L-rhamnose + NADP+ <=> dTDP-4-dehydro-beta-L-rhamnose + NADPH + H+ (R02777, EC 1.1.1.133). Catalysed by dTDP-4-dehydrorhamnose reductase: rfbD (NMBG2136_0707).

Reaction sequence 26:
Step 1: Octanoyl-[acp] <=> [Lipoyl-carrier protein E2]-N6-octanoyl-L-lysine. Octanoyl-[acp] + Lipoyl-carrier protein E2 <=> [Lipoyl-carrier protein E2]-N6-octanoyl-L-lysine + Acyl-carrier protein (R12427, EC 2.3.1.181). Catalysed by lipoyl(octanoyl) transferase: lipB (NMBG2136_1094).
Step 2: [Lipoyl-carrier protein E2]-N6-octanoyl-L-lysine <=> Enzyme N6-(dihydrolipoyl)lysine. [Lipoyl-carrier protein E2]-N6-octanoyl-L-lysine + [Fe-S] cluster scaffold protein carrying a [4Fe-4S]2+ cluster + 2 S-Adenosyl-L-methionine + 2 Reduced [2Fe-2S] ferredoxin + 8 H+ <=> Enzyme N6-(dihydrolipoyl)lysine + [Fe-S] cluster scaffold protein + 2 Hydrogen sulfide + 4 Fe2+ + 2 L-Methionine + 2 5'-Deoxyadenosine + 2 Oxidized [2Fe-2S] ferredoxin (R12423, EC 2.8.1.8). Catalysed by lipoyl synthase: lipA (NMBG2136_1093).
Step 3: From the substrate of step 1: Octanoyl-[acp] <=> [Glycine cleavage system H]-N6-octanoyl-L-lysine. Octanoyl-[acp] + Glycine cleavage system H <=> [Glycine cleavage system H]-N6-octanoyl-L-lysine + Acyl-carrier protein (R12428, EC 2.3.1.181). Catalysed by lipoyl(octanoyl) transferase: lipB.
Step 4: [Glycine cleavage system H]-N6-octanoyl-L-lysine <=> Dihydrolipoylprotein. [Glycine cleavage system H]-N6-octanoyl-L-lysine + [Fe-S] cluster scaffold protein carrying a [4Fe-4S]2+ cluster + 2 S-Adenosyl-L-methionine + 2 Reduced [2Fe-2S] ferredoxin + 8 H+ <=> Dihydrolipoylprotein + [Fe-S] cluster scaffold protein + 2 Hydrogen sulfide + 4 Fe2+ + 2 L-Methionine + 2 5'-Deoxyadenosine + 2 Oxidized [2Fe-2S] ferredoxin (R12424, EC 2.8.1.8). Catalysed by lipoyl synthase: lipA.

Reaction sequence 27 (genes listed for only part of it):
Step 1: UDP <=> dUDP. Reaction R02018.
Step 2: dUDP <=> dUTP. ATP + dUDP <=> ADP + dUTP (R02331, EC 2.7.4.6). Catalysed by nucleoside-diphosphate kinase: NMBG2136_1212.
Step 3: dUTP <=> dUMP. Reaction R02100.
Step 4: dUMP <=> dTMP. dUMP + 5,10-Methylenetetrahydrofolate <=> Dihydrofolate + dTMP (R02101, EC 2.1.1.45). Catalysed by thymidylate synthase: thyA (NMBG2136_1581).
Step 5: dTMP <=> dTDP. ATP + dTMP <=> ADP + dTDP (R02094, EC 2.7.4.9). Catalysed by dTMP kinase: tmk (NMBG2136_0617).
Step 6: dTDP <=> dTTP. ATP + dTDP <=> ADP + dTTP (R02093, EC 2.7.4.6). Catalysed by nucleoside-diphosphate kinase: NMBG2136_1212.

Reaction sequence 28 (genes listed for only part of it):
Step 1: beta-D-Glucose 6-phosphate <=> D-Glucono-1,5-lactone 6-phosphate. beta-D-Glucose 6-phosphate + NADP+ <=> D-Glucono-1,5-lactone 6-phosphate + NADPH + H+ (R02736, EC 1.1.1.363, 1.1.1.49). Catalysed by glucose-6-phosphate 1-dehydrogenase: NMBG2136_1290.
Step 2: D-Glucono-1,5-lactone 6-phosphate <=> 6-Phospho-D-gluconate. Reaction R02035.
Step 3: 6-Phospho-D-gluconate <=> 2-Dehydro-3-deoxy-6-phospho-D-gluconate. 6-Phospho-D-gluconate <=> 2-Dehydro-3-deoxy-6-phospho-D-gluconate + H2O (R02036, EC 4.2.1.12). Catalysed by phosphogluconate dehydratase: edd (NMBG2136_1291).
Step 4: 2-Dehydro-3-deoxy-6-phospho-D-gluconate <=> D-Glyceraldehyde 3-phosphate + Pyruvate (R05605, EC 4.1.2.14). Catalysed by 2-dehydro-3-deoxyphosphogluconate aldolase / (4S)-4-hydroxy-2-oxoglutarate aldolase: NMBG2136_1292.

Reaction sequence 29:
Step 1: L-Glutamate <=> L-Glutamyl 5-phosphate. ATP + L-Glutamate <=> ADP + L-Glutamyl 5-phosphate (R00239, EC 2.7.2.11). Catalysed by glutamate 5-kinase: NMBG2136_1019.
Step 2: L-Glutamyl 5-phosphate <=> L-Glutamate 5-semialdehyde. L-Glutamate 5-semialdehyde + Orthophosphate + NADP+ <=> L-Glutamyl 5-phosphate + NADPH + H+ (R03313, EC 1.2.1.41). Catalysed by glutamate-5-semialdehyde dehydrogenase: NMBG2136_1018.
Step 3: L-Glutamate 5-semialdehyde <=> (S)-1-Pyrroline-5-carboxylate. L-Glutamate 5-semialdehyde <=> (S)-1-Pyrroline-5-carboxylate + H2O (R03314). Non-enzymatic.
Step 4: (S)-1-Pyrroline-5-carboxylate <=> L-Proline. L-Proline + NADP+ <=> (S)-1-Pyrroline-5-carboxylate + NADPH + H+ (R01251, EC 1.5.1.2). Catalysed by pyrroline-5-carboxylate reductase: proC (NMBG2136_0052).

Reaction sequence 30:
Step 1: Carbamoyl phosphate + L-Ornithine <=> L-Citrulline. Carbamoyl phosphate + L-Ornithine <=> Orthophosphate + L-Citrulline (R01398, EC 2.1.3.3). Catalysed by ornithine carbamoyltransferase: argF (NMBG2136_1444).
Step 2: L-Citrulline + L-Aspartate <=> N-(L-Arginino)succinate. ATP + L-Citrulline + L-Aspartate <=> AMP + Diphosphate + N-(L-Arginino)succinate (R01954, EC 6.3.4.5). Catalysed by argininosuccinate synthase: argG (NMBG2136_2019).
Step 3: N-(L-Arginino)succinate <=> L-Arginine + Fumarate. N-(L-Arginino)succinate <=> Fumarate + L-Arginine (R01086, EC 4.3.2.1). Catalysed by argininosuccinate lyase: argH (NMBG2136_0575).

Reaction sequence 31:
Step 1: L-Serine <=> O-Acetyl-L-serine. L-Serine + Acetyl-CoA <=> O-Acetyl-L-serine + CoA (R00586, EC 2.3.1.30). Catalysed by serine O-acetyltransferase: cysE (NMBG2136_0496).
Step 2: O-Acetyl-L-serine + Hydrogen sulfide <=> L-Cysteine. O-Acetyl-L-serine + Hydrogen sulfide <=> L-Cysteine + Acetate (R00897, EC 2.5.1.47). Catalysed by cysteine synthase: cysK (NMBG2136_0714).

Reaction sequence 32 (genes listed for only part of it):
Step 1: D-Ribulose 5-phosphate <=> D-Arabinose 5-phosphate. Reaction R01530.
Step 2: D-Arabinose 5-phosphate <=> 3-Deoxy-D-manno-octulosonate 8-phosphate. 3-Deoxy-D-manno-octulosonate 8-phosphate + Orthophosphate <=> Phosphoenolpyruvate + D-Arabinose 5-phosphate + H2O (R03254, EC 2.5.1.55). Catalysed by 2-dehydro-3-deoxyphosphooctonate aldolase (KDO 8-P synthase): kdsA (NMBG2136_1190).
Step 3: 3-Deoxy-D-manno-octulosonate 8-phosphate <=> 3-Deoxy-D-manno-octulosonate. Reaction R03350.
Step 4: 3-Deoxy-D-manno-octulosonate <=> CMP-3-deoxy-D-manno-octulosonate. CTP + 3-Deoxy-D-manno-octulosonate <=> Diphosphate + CMP-3-deoxy-D-manno-octulosonate (R03351, EC 2.7.7.38). Catalysed by 3-deoxy-manno-octulosonate cytidylyltransferase (CMP-KDO synthetase): kdsB (NMBG2136_0622).

Reaction sequence 33:
Step 1: L-Glutamate <=> gamma-L-Glutamyl-L-cysteine. ATP + L-Glutamate + L-Cysteine <=> ADP + Orthophosphate + gamma-L-Glutamyl-L-cysteine (R00894, EC 6.3.2.2). Catalysed by glutamate---cysteine ligase: gshA (NMBG2136_1152).
Step 2: gamma-L-Glutamyl-L-cysteine <=> Glutathione. ATP + gamma-L-Glutamyl-L-cysteine + Glycine <=> ADP + Orthophosphate + Glutathione (R00497, EC 6.3.2.3). Catalysed by glutathione synthase: gshB (NMBG2136_1430).

Reaction sequence 34 (genes listed for only part of it):
Step 1: alpha-D-Glucose <=> alpha-D-Glucose 6-phosphate. ATP + alpha-D-Glucose <=> ADP + alpha-D-Glucose 6-phosphate (R01786, EC 2.7.1.2). Catalysed by glucokinase: glk (NMBG2136_1288).
Step 2: alpha-D-Glucose 6-phosphate <=> D-Glucose 1-phosphate. Reaction R00959.
Step 3: D-Glucose 1-phosphate <=> UDP-glucose. UTP + D-Glucose 1-phosphate <=> Diphosphate + UDP-glucose (R00289, EC 2.7.7.9). Catalysed by UTP--glucose-1-phosphate uridylyltransferase: galU (NMBG2136_0576).

Reaction sequence 35:
Step 1: Acetyl-CoA <=> Acetyl phosphate. Acetyl-CoA + Orthophosphate <=> CoA + Acetyl phosphate (R00230, EC 2.3.1.8). Catalysed by phosphate acetyltransferase: pta (NMBG2136_0570).
Step 2: Acetyl phosphate <=> Acetate. ATP + Acetate <=> ADP + Acetyl phosphate (R00315, EC 2.7.2.1). Catalysed by acetate kinase: NMBG2136_1399.

Reaction sequence 36 (genes listed for only part of it):
Step 1: Phosphatidate <=> CDP-diacylglycerol. CTP + Phosphatidate <=> Diphosphate + CDP-diacylglycerol (R01799, EC 2.7.7.41). Catalysed by phosphatidate cytidylyltransferase: NMBG2136_0181.
Step 2: CDP-diacylglycerol <=> Phosphatidylserine. CDP-diacylglycerol + L-Serine <=> CMP + Phosphatidylserine (R01800, EC 2.7.8.8). Catalysed by CDP-diacylglycerol---serine O-phosphatidyltransferase: pssA (NMBG2136_1222).
Step 3: Phosphatidylserine <=> Phosphatidylethanolamine. Reaction R02055.

Reaction sequence 37 (genes listed for only part of it):
Step 1: beta-D-Glucose 6-phosphate <=> D-Glucono-1,5-lactone 6-phosphate. Reaction R02736 (NMBG2136_1290), as in step 1 of reaction sequence 28. Alternatively: beta-D-Glucose 6-phosphate + NAD+ <=> D-Glucono-1,5-lactone 6-phosphate + NADH + H+ (R10907, EC 1.1.1.363). Catalysed by glucose-6-phosphate 1-dehydrogenase: NMBG2136_1290.
Step 2: D-Glucono-1,5-lactone 6-phosphate <=> 6-Phospho-D-gluconate. Reaction R02035.
Step 3: 6-Phospho-D-gluconate <=> D-Ribulose 5-phosphate. 6-Phospho-D-gluconate + NADP+ <=> D-Ribulose 5-phosphate + CO2 + NADPH + H+ (R01528, EC 1.1.1.44). Catalysed by 6-phosphogluconate dehydrogenase: gnd (NMBG2136_0016). Alternatively: 6-Phospho-D-gluconate + NAD+ <=> D-Ribulose 5-phosphate + CO2 + NADH + H+ (R10221, EC 1.1.1.343). Catalysed by 6-phosphogluconate dehydrogenase: gnd.
Step 4: D-Ribulose 5-phosphate <=> D-Xylulose 5-phosphate. Reaction R01529 (rpe), as in step 4 of reaction sequence 15.
Step 5: From the product of step 3: D-Ribulose 5-phosphate <=> D-Ribose 5-phosphate. Reaction R01056 (rpiA), as in step 5 of reaction sequence 15.
Step 6: D-Ribose 5-phosphate + D-Xylulose 5-phosphate <=> Sedoheptulose 7-phosphate + D-Glyceraldehyde 3-phosphate. Reaction R01641 (tkt), as in step 3 of reaction sequence 15.
Step 7: Sedoheptulose 7-phosphate + D-Glyceraldehyde 3-phosphate <=> D-Erythrose 4-phosphate + D-Fructose 6-phosphate. Reaction R08575 (tal), as in step 2 of reaction sequence 15.
Step 8: D-Erythrose 4-phosphate + D-Xylulose 5-phosphate <=> D-Fructose 6-phosphate + D-Glyceraldehyde 3-phosphate. Reaction R01067 (tkt), as in step 1 of reaction sequence 15.
Step 9: D-Fructose 6-phosphate <=> alpha-D-Glucose 6-phosphate. Reaction R13199.
Step 10: alpha-D-Glucose 6-phosphate <=> beta-D-Glucose 6-phosphate. Reaction R02739.

Reaction sequence 38 (genes listed for only part of it):
Step 1: GTP <=> 2,5-Diamino-6-(5-phospho-D-ribosylamino)pyrimidin-4(3H)-one. GTP + 4 H2O <=> Formate + 2,5-Diamino-6-(5-phospho-D-ribosylamino)pyrimidin-4(3H)-one + 2 Orthophosphate (R00425, EC 3.5.4.25). Catalysed by GTP cyclohydrolase II: NMBG2136_1134; 3,4-dihydroxy 2-butanone 4-phosphate synthase / GTP cyclohydrolase II: NMBG2136_1136.
Step 2: 2,5-Diamino-6-(5-phospho-D-ribosylamino)pyrimidin-4(3H)-one <=> 5-Amino-6-(5'-phosphoribosylamino)uracil. 2,5-Diamino-6-(5-phospho-D-ribosylamino)pyrimidin-4(3H)-one + H2O <=> 5-Amino-6-(5'-phosphoribosylamino)uracil + Ammonia (R03459, EC 3.5.4.26). Catalysed by diaminohydroxyphosphoribosylaminopyrimidine deaminase / 5-amino-6-(5-phosphoribosylamino)uracil reductase: ribD (NMBG2136_0402).
Step 3: 5-Amino-6-(5'-phosphoribosylamino)uracil <=> 5-Amino-6-(5'-phospho-D-ribitylamino)uracil. 5-Amino-6-(5'-phospho-D-ribitylamino)uracil + NADP+ <=> 5-Amino-6-(5'-phosphoribosylamino)uracil + NADPH + H+ (R03458, EC 1.1.1.193). Catalysed by diaminohydroxyphosphoribosylaminopyrimidine deaminase / 5-amino-6-(5-phosphoribosylamino)uracil reductase: ribD.
Step 4: 5-Amino-6-(5'-phospho-D-ribitylamino)uracil <=> 5-Amino-6-(1-D-ribitylamino)uracil. Reaction R07280.
Step 5: New starting compound: D-Ribulose 5-phosphate <=> L-3,4-Dihydroxybutan-2-one 4-phosphate. D-Ribulose 5-phosphate <=> L-3,4-Dihydroxybutan-2-one 4-phosphate + Formate (R07281, EC 4.1.99.12). Catalysed by 3,4-dihydroxy 2-butanone 4-phosphate synthase / GTP cyclohydrolase II: NMBG2136_1136.
Step 6: 5-Amino-6-(1-D-ribitylamino)uracil + L-3,4-Dihydroxybutan-2-one 4-phosphate <=> 6,7-Dimethyl-8-(D-ribityl)lumazine. 5-Amino-6-(1-D-ribitylamino)uracil + L-3,4-Dihydroxybutan-2-one 4-phosphate <=> 6,7-Dimethyl-8-(D-ribityl)lumazine + 2 H2O + Orthophosphate (R04457, EC 2.5.1.78). Catalysed by 6,7-dimethyl-8-ribityllumazine synthase: ribH (NMBG2136_0632).
Step 7: 6,7-Dimethyl-8-(D-ribityl)lumazine <=> Riboflavin. 2 6,7-Dimethyl-8-(D-ribityl)lumazine <=> Riboflavin + 5-Amino-6-(1-D-ribitylamino)uracil (R00066, EC 2.5.1.9). Catalysed by riboflavin synthase: ribE (NMBG2136_1127).
Step 8: Riboflavin <=> FMN. ATP + Riboflavin <=> ADP + FMN (R00549, EC 2.7.1.26). Catalysed by riboflavin kinase / FMN adenylyltransferase: ribF (NMBG2136_0382).
Step 9: FMN <=> FAD. ATP + FMN <=> Diphosphate + FAD (R00161, EC 2.7.7.2). Catalysed by riboflavin kinase / FMN adenylyltransferase: ribF.

Reaction sequence 39 (genes listed for only part of it):
Step 1: UDP-N-acetyl-alpha-D-glucosamine <=> UDP-3-O-(3-hydroxytetradecanoyl)-N-acetylglucosamine. (3R)-3-Hydroxytetradecanoyl-[acyl-carrier protein] + UDP-N-acetyl-alpha-D-glucosamine <=> Acyl-carrier protein + UDP-3-O-(3-hydroxytetradecanoyl)-N-acetylglucosamine (R04567, EC 2.3.1.129). Catalysed by UDP-N-acetylglucosamine acyltransferase: lpxA (NMBG2136_0174).
Step 2: UDP-3-O-(3-hydroxytetradecanoyl)-N-acetylglucosamine <=> UDP-3-O-(3-hydroxytetradecanoyl)-D-glucosamine. UDP-3-O-(3-hydroxytetradecanoyl)-N-acetylglucosamine + H2O <=> UDP-3-O-(3-hydroxytetradecanoyl)-D-glucosamine + Acetate (R04587, EC 3.5.1.108). Catalysed by UDP-3-O-[3-hydroxymyristoyl] N-acetylglucosamine deacetylase: lpxC (NMBG2136_0025).
Step 3: UDP-3-O-(3-hydroxytetradecanoyl)-D-glucosamine <=> UDP-2,3-bis(3-hydroxytetradecanoyl)glucosamine. UDP-3-O-(3-hydroxytetradecanoyl)-D-glucosamine + (3R)-3-Hydroxytetradecanoyl-[acyl-carrier protein] <=> UDP-2,3-bis(3-hydroxytetradecanoyl)glucosamine + Acyl-carrier protein (R04550, EC 2.3.1.191). Catalysed by UDP-3-O-[3-hydroxymyristoyl] glucosamine N-acyltransferase: lpxD (NMBG2136_0176).
Step 4: UDP-2,3-bis(3-hydroxytetradecanoyl)glucosamine <=> Lipid X. UDP-2,3-bis(3-hydroxytetradecanoyl)glucosamine + H2O <=> UMP + Lipid X (R04549, EC 3.6.1.54). Catalysed by UDP-2,3-diacylglucosamine hydrolase: lpxH (NMBG2136_0480).
Step 5: UDP-2,3-bis(3-hydroxytetradecanoyl)glucosamine + Lipid X <=> Lipid A disaccharide. UDP-2,3-bis(3-hydroxytetradecanoyl)glucosamine + Lipid X <=> UDP + Lipid A disaccharide (R04606, EC 2.4.1.182). Catalysed by lipid-A-disaccharide synthase: lpxB (NMBG2136_0195).
Step 6: Lipid A disaccharide <=> 2,3,2'3'-Tetrakis(3-hydroxytetradecanoyl)-D-glucosaminyl-1,6-beta-D-glucosamine 1,4'-bisphosphate. ATP + Lipid A disaccharide <=> ADP + 2,3,2'3'-Tetrakis(3-hydroxytetradecanoyl)-D-glucosaminyl-1,6-beta-D-glucosamine 1,4'-bisphosphate (R04657, EC 2.7.1.130). Catalysed by tetraacyldisaccharide 4'-kinase: lpxK (NMBG2136_0619).
Step 7: 2,3,2'3'-Tetrakis(3-hydroxytetradecanoyl)-D-glucosaminyl-1,6-beta-D-glucosamine 1,4'-bisphosphate <=> 3-Deoxy-D-manno-octulosonyl-lipid IV(A). 2,3,2'3'-Tetrakis(3-hydroxytetradecanoyl)-D-glucosaminyl-1,6-beta-D-glucosamine 1,4'-bisphosphate + CMP-3-deoxy-D-manno-octulosonate <=> 3-Deoxy-D-manno-octulosonyl-lipid IV(A) + CMP (R04658, EC 2.4.99.12). Catalysed by 3-deoxy-D-manno-octulosonic-acid transferase: waaA (NMBG2136_0015).
Step 8: 3-Deoxy-D-manno-octulosonyl-lipid IV(A) <=> KDO2-lipid IVA. 3-Deoxy-D-manno-octulosonyl-lipid IV(A) + CMP-3-deoxy-D-manno-octulosonate <=> KDO2-lipid IVA + CMP (R05074, EC 2.4.99.13). Catalysed by 3-deoxy-D-manno-octulosonic-acid transferase: waaA.
Step 9: KDO2-lipid IVA <=> Lauroyl-KDO2-lipid IV(A). Reaction R05146.
Step 10: Lauroyl-KDO2-lipid IV(A) <=> KDO2-lipid A. Reaction R05075.

Reaction sequence 40:
Step 1: D-Glyceraldehyde 3-phosphate + Pyruvate <=> 1-Deoxy-D-xylulose 5-phosphate. Pyruvate + D-Glyceraldehyde 3-phosphate <=> 1-Deoxy-D-xylulose 5-phosphate + CO2 (R05636, EC 2.2.1.7). Catalysed by 1-deoxy-D-xylulose-5-phosphate synthase: dxs (NMBG2136_0353).

Name of this pathway: Metabolic pathways - Neisseria meningitidis G2136 (serogroup B)
KEGG pathway nmd01100
